EMBL GEMs Bacteroides vulgatus ATCC 8482: Murein Recycling
Organism: Bacteroides vulgatus ATCC 8482
22 reactions and 12 genes.
The model file names no subsystems; reactions are grouped by the subsystem or pathway that their identifiers have in BiGG, VMH, KEGG or MetaCyc, so a group may be only a fragment of its pathway.

- D-Alanyl-D-alanine + H2O -> 2 D-Alanine in the cytosol. D-alanine-D-alanine dipeptidase (EC 3.4.13.22), encoded by BVU_RS06640 [WP_008666328_1].
- L-alanine-L-glutamate + H2O -> L-Alanine + L-Glutamate in the cytosol. L-alanyl-gamma-L-glutamate peptidase (EC 3.4.13.18), encoded by BVU_RS09760 [WP_005845829_1].
- H2O + Two disacharide linked murein units, pentapeptide crosslinked tetrapeptide (A2pm->D-ala) (middle of chain) -> Two linked disacharide pentapeptide and tetrapeptide murein units (uncrosslinked, middle of chain) in the periplasm. Murein D,D-endopeptidase (murein5px4p) (periplasm), encoded by dacB [WP_011965044_1].
- H2O + Three disacharide linked murein units (tetrapeptide crosslinked tetrapeptide (A2pm->D-ala) & tetrapeptide corsslinked tetrapeptide (A2pm->D-ala)) (middle of chain) -> Three disacharide linked murein units (tetrapeptide crosslinked tetrapeptide (A2pm->D-ala), one uncrosslinked tetrapaptide) (middle of chain) in the periplasm. Murein D,D-endopeptidase (murein4px4px4p) (periplasm), encoded by dacB [WP_011965044_1].
- Three disacharide linked murein units (tetrapeptide crosslinked tetrapeptide (A2pm->D-ala), one uncrosslinked tetrapaptide) (middle of chain) -> N-Acetyl-D-glucosamine(anhydrous)N-Acetylmuramyl-tetrapeptide + Two disacharide linked murein units, tetrapeptide corsslinked tetrapeptide (A2pm->D-ala) (middle of chain) in the periplasm. Murein lytic transglycosylase (murein4px4p4p) (periplasm), encoded by BVU_RS09685 [WP_005845800_1] or BVU_RS11860 [WP_011965570_1].
- N-Acetyl-D-glucosamine(anhydrous)N-Acetylmuramyl-tetrapeptide [periplasm] + H+ [periplasm] -> N-Acetyl-D-glucosamine(anhydrous)N-Acetylmuramyl-tetrapeptide [cytosol] + H+ [cytosol]. GlcNAc-anhMurNAc tetrapeptide transport in via proton symport (periplasm), encoded by BVU_RS13065 [WP_011965657_1].
- N-Acetyl-D-glucosamine(anhydrous)N-Acetylmuramyl-tetrapeptide + H2O -> L-alanine-D-glutamate-meso-2,6-diaminoheptanedioate-D-alanine + N-Acetyl-D-glucosamine(anhydrous)N-Acetylmuramic acid in the cytosol. N-Acetyl-D-glucosamine(anhydrous)N-Acetylmuramyl-tetrapeptide amidase, encoded by BVU_RS21005 [WP_012056058_1].
- L-alanine-D-glutamate-meso-2,6-diaminoheptanedioate-D-alanine + H2O -> L-alanine-D-glutamate-meso-2,6-diaminoheptanedioate + D-Alanine in the cytosol. Tetrapeptide L,D-carboxypeptidase, no gene assigned.
- L-alanine-D-glutamate-meso-2,6-diaminoheptanedioate + ATP + UDP-N-acetylmuramate -> ADP + H+ + Phosphate + UDP-N-acetylmuramoyl-L-alanyl-D-gamma-glutamyl-meso-2,6-diaminopimelate in the cytosol. UDP-N-acetylmuramate:L-alanyl-gamma-D-glutamyl-meso-diaminopimelate ligase, no gene assigned.
- N-Acetyl-D-glucosamine(anhydrous)N-Acetylmuramic acid + H2O -> N-Acetyl-D-glucosamine + 1,6-anhydrous-N-Acetylmuramate in the cytosol. N-Acetyl-D-glucosamine(anhydrous)N-Acetylmuramyl beta -1,4-N-acetylglucosaminidase, no gene assigned.
- N-Acetyl-D-glucosamine + ATP -> N-Acetyl-D-glucosamine 6-phosphate + ADP + H+ in the cytosol. N-acetylglucosamine kinase (EC 2.7.1.59), no gene assigned.
- 1,6-anhydrous-N-Acetylmuramate + ATP + H2O -> N-acetylmuramate 6-phosphate + ADP + H+ in the cytosol. 1,6-anhydrous-N-Acetylmuramate kinase, no gene assigned.
- H2O + Two disacharide linked murein units, tetrapeptide corsslinked tetrapeptide (A2pm->D-ala) (middle of chain) -> Two linked disacharide tetrapeptide murein units (uncrosslinked, middle of chain) in the periplasm. Murein D,D-endopeptidase (murein4px4p) (periplasm), encoded by dacB [WP_011965044_1].
- Two linked disacharide tetrapeptide murein units (uncrosslinked, middle of chain) -> 2 N-Acetyl-D-glucosamine(anhydrous)N-Acetylmuramyl-tetrapeptide in the periplasm. Murein lytic transglycosylase (murein4p4p) (periplasm), encoded by BVU_RS09685 [WP_005845800_1] or BVU_RS11860 [WP_011965570_1].
- H2O + Two disacharide linked murein units, pentapeptide corsslinked tripeptide (A2pm->A2pm) (middle of chain) -> Two linked disacharide pentapeptide and tripeptide murein units (uncrosslinked, middle of chain) in the periplasm. Murein L,D-endopeptidase (murein5px3p) (periplasm), encoded by BVU_RS16725 [WP_005842055_1] or sppA [WP_005845055_1] or BVU_RS09670 [WP_005845796_1] or BVU_RS01925 [WP_008667661_1] or BVU_RS04775 [WP_011964961_1].
- Two linked disacharide tetrapeptide and tripeptide murein units (uncrosslinked, middle of chain) -> N-Acetyl-D-glucosamine(anhydrous)N-Acetylmuramyl-tripeptide + N-Acetyl-D-glucosamine(anhydrous)N-Acetylmuramyl-tetrapeptide in the periplasm. Murein lytic transglycosylase (murein4p3p) (periplasm), encoded by BVU_RS09685 [WP_005845800_1] or BVU_RS11860 [WP_011965570_1].
- N-Acetyl-D-glucosamine(anhydrous)N-Acetylmuramyl-tripeptide + H2O -> L-alanine-D-glutamate-meso-2,6-diaminoheptanedioate + N-Acetyl-D-glucosamine(anhydrous)N-Acetylmuramic acid in the periplasm. N-Acetyl-D-glucosamine(anhydrous)N-Acetylmuramyl-tripeptide amidase (periplasm), encoded by BVU_RS21005 [WP_012056058_1].
- ATP [cytosol] + H2O [cytosol] + L-alanine-D-glutamate-meso-2,6-diaminoheptanedioate [periplasm] -> L-alanine-D-glutamate-meso-2,6-diaminoheptanedioate [cytosol] + ADP [cytosol] + H+ [cytosol] + Phosphate [cytosol]. Tripeptide (LalaDgluMdap) transport via ABC system (periplasm), no gene assigned.
- N-Acetyl-D-glucosamine(anhydrous)N-Acetylmuramic acid [periplasm] + H+ [periplasm] -> N-Acetyl-D-glucosamine(anhydrous)N-Acetylmuramic acid [cytosol] + H+ [cytosol]. GlcNAc-anhMurNAc transport in via proton symport (periplasm), encoded by BVU_RS13065 [WP_011965657_1].
- N-Acetyl-D-glucosamine(anhydrous)N-Acetylmuramyl-tripeptide [periplasm] + H+ [periplasm] -> N-Acetyl-D-glucosamine(anhydrous)N-Acetylmuramyl-tripeptide [cytosol] + H+ [cytosol]. GlcNAc-anhMurNAc tripeptide transport in via proton symport (periplasm), encoded by BVU_RS13065 [WP_011965657_1].
- N-Acetyl-D-glucosamine(anhydrous)N-Acetylmuramyl-tripeptide + H2O -> L-alanine-D-glutamate-meso-2,6-diaminoheptanedioate + N-Acetyl-D-glucosamine(anhydrous)N-Acetylmuramic acid in the cytosol. N-Acetyl-D-glucosamine(anhydrous)N-Acetylmuramyl-tripeptide amidase, encoded by BVU_RS21005 [WP_012056058_1].
- Two linked disacharide tripeptide murein units (uncrosslinked, middle of chain) -> 2 N-Acetyl-D-glucosamine(anhydrous)N-Acetylmuramyl-tripeptide in the periplasm. Murein lytic transglycosylase (murein3p3p) (periplasm), encoded by BVU_RS09685 [WP_005845800_1] or BVU_RS11860 [WP_011965570_1].

Genes: BVU_RS21005, BVU_RS13065, BVU_RS06640, BVU_RS09760, dacB, BVU_RS16725, sppA, BVU_RS09670, BVU_RS01925, BVU_RS04775, BVU_RS09685, BVU_RS11860